Lactobacillus kunkeei strain AR114 (Tjmoutinho/Lactobacillus): Pentose and glucuronate interconversions
Organism: Apilactobacillus kunkeei
4 reactions and 5 genes.
The model file names no subsystems; reactions are grouped by the subsystem or pathway that their identifiers have in BiGG, VMH, KEGG or MetaCyc, so a group may be only a fragment of its pathway.

reaction | equation | compartment | EC | gene rule | PMID
rxn01044_c: D-xylose aldose-ketose-isomerase | Xylose <=> D-Lyxulose | cytosol | 5.3.1.5 | 148814_._6_._peg_._1390 | -
rxn00213_c: UTP:alpha-D-glucose-1-phosphate uridylyltransferase | UTP + Glucose-1-phosphate <=> PPi + UDP-glucose | cytosol | 2.7.7.9 | 148814_._6_._peg_._1071 | -
rxn01291_c: L-Arabitol:NADP+ 1-oxidoreductase | NADP + L-Lyxitol <=> NADPH + H+ + L-Arabinose | cytosol | 1.1.1.21 | 148814_._6_._peg_._507 or 148814_._6_._peg_._847 | -
rxn01308_c: L-xylulose 1-phosphate glycolaldehyde-lyase (glycerone-phosphate-forming) | L-Xylulose 1-phosphate <=> Glycerone-phosphate + Glycolaldehyde | cytosol | 4.1.2.19 | 148814_._6_._peg_._839 | -

Genes: 148814_._6_._peg_._1390, 148814_._6_._peg_._1071, 148814_._6_._peg_._507, 148814_._6_._peg_._847, 148814_._6_._peg_._839